One subsystem of Path2Models BMID000000142759, a genome-scale metabolic model of Sarcophilus harrisii: 56 reactions and 53 genes.
The model assigns no subsystems; reactions are grouped by the KEGG pathway of their KEGG reaction, so a group may be only a fragment of its pathway. Arrows are two-way because the pipeline did not curate directions.

1. L-Glutamate:ammonia ligase (ADP-forming), EC 6.3.1.2
   H(+) + L-glutamine zwitterion + ADP + phosphate ⇌ NH4(+) + ATP + L-glutamate  (intracellular)
   Genes: GLUL or GLS2 or GLS
   KEGG R00253

2. L-glutamate:NAD+ oxidoreductase (deaminating), EC 1.4.1.2, 1.4.1.3, 1.4.1.4
   H2O + NAD(+) + L-glutamate ⇌ H(+) + NADH(2-) + NH4(+) + 2-oxoglutarate  (intracellular)
   Genes: GLUD1
   KEGG R00243

3. L-Glutamate:NADP+ oxidoreductase (deaminating), EC 1.4.1.13, 1.4.1.2, 1.4.1.3, 1.4.1.4
   H2O + NADP(+) + L-glutamate ⇌ H(+) + NH4(+) + 2-oxoglutarate + NADPH  (intracellular)
   Genes: GLUD1
   KEGG R00248

4. L-Ornithine:2-oxo-acid aminotransferase, EC 2.6.1.13
   L-ornithinium(1+) + 2-oxoglutarate ⇌ L-glutamic 5-semialdehyde zwitterion + L-glutamate  (intracellular)
   Genes: OAT
   KEGG R00667

5. L-Glutamate 5-semialdehyde:NAD+ oxidoreductase, EC 1.5.1.12
   H2O + L-glutamic 5-semialdehyde zwitterion + NAD(+) ⇌ 2 H(+) + NADH(2-) + L-glutamate  (intracellular)
   Genes: ALDH4A1
   KEGG R00245

6. L-Glutamine amidohydrolase, EC 1.4.1.13, 1.4.7.1, 3.5.1.2, 3.5.1.38, 4.3.3.6, 6.3.5.4, 6.3.5.5
   H2O + L-glutamine zwitterion ⇌ NH4(+) + L-glutamate  (intracellular)
   Genes: GLS2 or GLS or GLUL
   KEGG R00256

7. (S)-1-pyrroline-5-carboxylate:NAD+ oxidoreductase, EC 1.5.1.-, 1.5.1.12
   2 H2O + (S)-1-pyrroline-5-carboxylate + NAD(+) ⇌ H(+) + NADH(2-) + L-glutamate  (intracellular)
   Genes: ALDH4A1
   KEGG R00707

8. (S)-1-pyrroline-5-carboxylate:NADP+ oxidoreductase, EC 1.5.1.12
   2 H2O + (S)-1-pyrroline-5-carboxylate + NADP(+) ⇌ H(+) + NADPH + L-glutamate  (intracellular)
   Genes: ALDH4A1
   KEGG R00708

9. acetyl-CoA:L-glutamate N-acetyltransferase, EC 2.1.4.1, 2.3.1.1
   H(+) + CoA + N-acetyl-L-glutamate(2-) ⇌ acetyl-CoA(4-) + L-glutamate  (intracellular)
   Genes: NAGS
   KEGG R00259

10. acetyl-CoA:putrescine N-acetyltransferase, EC 2.3.1.57
   H(+) + N-acetylputrescinium + CoA ⇌ putrescine + acetyl-CoA(4-)  (intracellular)
   Genes: SAT2 or SAT1
   KEGG R01154

11. S-adenosylmethioninamine:putrescine 3-aminopropyltransferase, EC 2.5.1.16
   H(+) + spermidine(3+) + 5'-S-methyl-5'-thioadenosine ⇌ putrescine + S-adenosylmethioninaminium  (intracellular)
   Genes: SRM or 100934879
   KEGG R01920

12. S-adenosyl-L-methionine carboxy-lyase [(5-deoxy-5-adenosyl)(3-aminopropyl)methylsulfonium-forming], EC 4.1.1.50
   H(+) + S-adenosyl-L-methionine ⇌ CO(2) + S-adenosylmethioninaminium  (intracellular)
   Genes: AMD1
   KEGG R00178

13. S-adenosylmethioninamine:spermidine 3-aminopropyltransferase, EC 2.5.1.16, 2.5.1.22
   H(+) + 5'-S-methyl-5'-thioadenosine + spermine(4+) ⇌ spermidine(3+) + S-adenosylmethioninaminium  (intracellular)
   Genes: SMS or SRM or 100934879
   KEGG R02869

14. Carbon-dioxide:ammonia ligase (ADP-forming,carbamate-phosphorylating), EC 6.3.4.16
   3 H(+) + carbamoyl phosphate(2-) + 2 ADP + phosphate ⇌ CO(2) + NH4(+) + H2O + 2 ATP  (intracellular)
   Genes: CPS1
   KEGG R00149

15. L-Proline,2-oxoglutarate:oxygen oxidoreductase (4-hydroxylating), EC 1.14.11.-, 1.14.11.2, 1.14.11.29
   CO(2) + succinate(2-) + trans-4-hydroxy-L-proline zwitterion ⇌ L-proline + 2-oxoglutarate + dioxygen  (intracellular)
   Genes: P4HA1 or P4HA3 or P4HA2
   KEGG R01252

16. L-erythro-4-hydroxyglutamate:2-oxoglutarate aminotransferase, EC 2.6.1.1, 2.6.1.23
   2-oxoglutarate + 4-hydroxy-L-glutamate(1-) ⇌ L-glutamate + D-4-hydroxy-2-oxoglutarate  (intracellular)
   Genes: GOT2 or GOT1
   KEGG R05052

17. D-Aspartate:2-oxoglutarate aminotransferase, EC 2.6.1.21
   4-hydroxy-L-glutamate(1-) + oxaloacetate ⇌ D-4-hydroxy-2-oxoglutarate + D-aspartate(1-)  (intracellular)
   Genes: GOT2 or GOT1
   KEGG R05053

18. ATP:L-glutamate 5-phosphotransferase, EC 2.7.2.11
   ATP + L-glutamate ⇌ L-gamma-glutamyl phosphate(2-) + ADP  (intracellular)
   Genes: ALDH18A1
   KEGG R00239

19. L-glutamate-5-semialdehyde:NADP+ 5-oxidoreductase (phosphorylating), EC 1.2.1.41
   H(+) + L-gamma-glutamyl phosphate(2-) + NADPH ⇌ L-glutamic 5-semialdehyde zwitterion + NADP(+) + phosphate  (intracellular)
   Genes: ALDH18A1
   KEGG R03313

20. L-Proline:NADP+ 5-oxidoreductase, EC 1.5.1.2
   2 H(+) + (S)-1-pyrroline-5-carboxylate + NADPH ⇌ L-proline + NADP(+)  (intracellular)
   Genes: PYCR1 or PYCR2 or PYCR3
   KEGG R01251

21. trans-4-Hydroxy-L-proline:NADP+ 5-oxidoreductase, EC 1.5.1.12, 1.5.1.2
   H(+) + H(+) + NADPH + 1-pyrroline-3-hydroxy-5-carboxylate ⇌ NADP(+) + trans-4-hydroxy-L-proline zwitterion  (intracellular)
   Genes: PYCR1 or PYCR2 or PYCR3
   KEGG R03293

22. trans-4-Hydroxy-L-proline:NAD+ 5-oxidoreductase, EC 1.5.1.12, 1.5.1.2
   H(+) + H(+) + NADH(2-) + 1-pyrroline-3-hydroxy-5-carboxylate ⇌ NAD(+) + trans-4-hydroxy-L-proline zwitterion  (intracellular)
   Genes: PYCR1 or PYCR2 or PYCR3
   KEGG R03291

23. trans-4-Hydroxy-L-proline:(acceptor) oxidoreductase, EC 1.5.-.-, 1.5.1.12, 1.5.99.8
   H(+) + FADH2 + 1-pyrroline-3-hydroxy-5-carboxylate ⇌ trans-4-hydroxy-L-proline zwitterion + FAD  (intracellular)
   Genes: PYCR1 or PYCR2 or PYCR3
   KEGG R03295

24. L-Proline:NAD+ 5-oxidoreductase, EC 1.5.1.2, 1.5.99.8
   H(+) + H(+) + NADH(2-) + (S)-1-pyrroline-5-carboxylate ⇌ L-proline + NAD(+)  (intracellular)
   Genes: PYCR1 or PYCR2 or PYCR3
   KEGG R01248

25. L-1-Pyrroline-3-hydroxy-5-carboxylate:NAD+ oxidoreductase, EC 1.5.1.-, 1.5.1.12
   2 H2O + NAD(+) + 1-pyrroline-3-hydroxy-5-carboxylate ⇌ H(+) + NADH(2-) + 4-hydroxy-L-glutamate(1-)  (intracellular)
   Genes: ALDH4A1
   KEGG R04444

26. L-1-Pyrroline-3-hydroxy-5-carboxylate:NADP+ oxidoreductase, EC 1.5.1.12
   2 H2O + NADP(+) + 1-pyrroline-3-hydroxy-5-carboxylate ⇌ H(+) + 4-hydroxy-L-glutamate(1-) + NADPH  (intracellular)
   Genes: ALDH4A1
   KEGG R04445

27. L-erythro-4-Hydroxyglutamate:NAD+ oxidoreductase, EC 1.5.1.12, 1.5.99.8
   H2O + L-4-hydroxyglutamate semialdehyde + NAD(+) ⇌ 2 H(+) + NADH(2-) + 4-hydroxy-L-glutamate(1-)  (intracellular)
   Genes: ALDH4A1
   KEGG R05051

28. 4-aminobutanal:NAD+ 1-oxidoreductase, EC 1.2.1.-, 1.2.1.19, 1.2.1.3
   H2O + 4-ammoniobutanal + NAD(+) ⇌ 2 H(+) + NADH(2-) + 4-aminobutanoate  (intracellular)
   Genes: ALDH2 or ALDH7A1 or ALDH1B1 or ALDH9A1 or ALDH3A2
   KEGG R02549

29. L-Arginine:4-aminobutanoate amidinotransferase, EC 2.1.4.1
   L-ornithinium(1+) + 4-guanidinobutanoic acid zwitterion ⇌ 4-aminobutanoate + L-argininium(1+)  (intracellular)
   Genes: GATM
   KEGG R01989

30. 4-Aminobutyraldehyde:NAD+ oxidoreductase, EC 1.2.1.3
   H2O + 4-ammoniobutanal + NADP(+) ⇌ 2 H(+) + 4-aminobutanoate + NADPH  (intracellular)
   Genes: ALDH2 or ALDH7A1 or ALDH1B1 or ALDH9A1 or ALDH3A2
   KEGG R01986

31. L-histidine:4-aminobutanoate ligase (AMP-forming), EC 6.3.2.11
   H(+) + diphosphate(3-) + AMP + homocarnosine ⇌ L-histidine zwitterion + 4-aminobutanoate + ATP  (intracellular)
   Genes: CARNS1
   KEGG R01991

32. alpha-Aminobutyryl histidine hydrolase, EC 3.4.13.18, 3.4.13.20, 3.4.13.3
   H2O + homocarnosine ⇌ L-histidine zwitterion + 4-aminobutanoate  (intracellular)
   Genes: CNDP2 or CNDP1
   KEGG R01992

33. 4-Guanidinobutanoate amidinohydrolase, EC 3.5.3.7
   urea + 4-aminobutanoate ⇌ 4-guanidinobutanoic acid zwitterion + H2O  (intracellular)
   Genes: GATM
   KEGG R01990

34. 2-(Nomega-L-arginino)succinate arginine-lyase (fumarate-forming), EC 4.3.2.1
   L-argininium(1+) + fumarate(2-) ⇌ (N(omega)-L-arginino)succinate(1-)  (intracellular)
   Genes: ASL
   KEGG R01086

35. L-Citrulline:L-aspartate ligase (AMP-forming), EC 6.3.4.5
   H(+) + diphosphate(3-) + AMP + (N(omega)-L-arginino)succinate(1-) ⇌ L-citrulline zwitterion + ATP + L-aspartate(1-)  (intracellular)
   Genes: ASS1
   KEGG R01954

36. Carbamoyl-phosphate:L-ornithine carbamoyltransferase, EC 2.1.3.3
   H(+) + L-citrulline zwitterion + phosphate ⇌ L-ornithinium(1+) + carbamoyl phosphate(2-)  (intracellular)
   Genes: OTC
   KEGG R01398

37. L-Arginine:glycine amidinotransferase, EC 2.1.4.1
   L-ornithinium(1+) + guanidinoacetic acid zwitterion ⇌ glycine + L-argininium(1+)  (intracellular)
   Genes: GATM
   KEGG R00565

38. L-Arginine amidinohydrolase, EC 3.5.3.1
   H2O + L-argininium(1+) ⇌ L-ornithinium(1+) + urea  (intracellular)
   Genes: ARG2 or ARG1
   KEGG R00551

39. N2-Acetyl-L-ornithine amidohydrolase, EC 3.5.1.14, 3.5.1.16
   H2O + N(2)-acetyl-L-ornithine zwitterion ⇌ L-ornithinium(1+) + acetate  (intracellular)
   Genes: ACY1
   KEGG R00669

40. L-ornithine carboxy-lyase (putrescine-forming), EC 4.1.1.17
   H(+) + L-ornithinium(1+) ⇌ putrescine + CO(2)  (intracellular)
   Genes: LOC100923431 or LOC100927112
   KEGG R00670

41. Agmatine amidinohydrolase, EC 3.5.3.11
   H2O + agmatinium(2+) ⇌ urea + putrescine  (intracellular)
   Genes: AGMAT
   KEGG R01157

42. Putrescine:oxygen oxidoreductase (deaminating), EC 1.4.3.10, 1.4.3.22, 1.4.3.6
   NH4(+) + hydrogen peroxide + 4-ammoniobutanal ⇌ putrescine + H2O + dioxygen  (intracellular)
   Genes: AOC1
   KEGG R01151

43. D-Proline:oxygen oxidoreductase, EC 1.4.3.3
   H(+) + hydrogen peroxide + 1-pyrroline-2-carboxylate ⇌ dioxygen + D-proline zwitterion  (intracellular)
   Genes: DAO
   KEGG R02894

44. L-Arginine,NADPH:oxygen oxidoreductase (N-(omega)-hydroxyarginine-forming), EC 1.14.13.165, 1.14.13.39
   H(+) + dioxygen + NADPH + L-argininium(1+) ⇌ H(+) + N(omega)-hydroxyarginine + H2O + NADP(+)  (intracellular)
   Genes: NOS3 or NOS1 or NOS2
   KEGG R00558

45. N-(omega)-Hydroxyarginine,NADPH:oxygen oxidoreductase (nitric-oxide-forming), EC 1.14.13.165, 1.14.13.39
   H(+) + 2 H2O + 2 L-citrulline zwitterion + 2 nitric oxide + NADP(+) ⇌ 2 H(+) + 2 N(omega)-hydroxyarginine + 2 dioxygen + NADPH  (intracellular)
   Genes: NOS3 or NOS1 or NOS2
   KEGG R00111

46. N-Acetylputrescine:oxygen oxidoreductase(deaminating)(flavin-containing), EC 1.4.3.4
   H(+) + NH4(+) + 4-acetamidobutanal + hydrogen peroxide ⇌ H(+) + N-acetylputrescinium + H2O + dioxygen  (intracellular)
   Genes: LOC100919856 or MAOA
   KEGG R04025

47. N-Acetylputrescine acetylhydrolase, EC 3.5.1.62
   putrescine + acetate ⇌ N-acetylputrescinium + H2O  (intracellular)
   Genes: SAT2 or SAT1
   KEGG R01156

48. L-Arginine,NADPH:oxygen oxidoreductase (nitric-oxide-forming), EC 1.14.13.165, 1.14.13.39
   4 H2O + 2 L-citrulline zwitterion + 2 nitric oxide + 3 NADP(+) ⇌ H(+) + 4 dioxygen + 3 NADPH + 2 L-argininium(1+)  (intracellular)
   Genes: NOS3 or NOS1 or NOS2
   KEGG R00557

49. L-Arginine iminohydrolase, EC 3.5.3.15, 3.5.3.6
   H2O + L-argininium(1+) ⇌ NH4(+) + L-citrulline zwitterion  (intracellular)
   Genes: NOS3 or NOS1 or NOS2
   KEGG R00552

50. cis-4-Hydroxy-D-proline:oxygen oxidoreductase (deaminating), EC 1.4.3.3
   H(+) + 4-hydroxy-1-pyrroline-2-carboxylate + hydrogen peroxide ⇌ cis-4-hydroxy-D-proline zwitterion + dioxygen  (intracellular)
   Genes: DAO
   KEGG R04221

51. N2-Acetyl-L-ornithine:L-glutamate N-acetyltransferase, EC 2.3.1.35
   L-ornithinium(1+) + N-acetyl-L-glutamate(2-) ⇌ N(2)-acetyl-L-ornithine zwitterion + L-glutamate  (intracellular)
   Genes: ACY1
   KEGG R02282

52. N4-Acetylaminobutanal:NAD+ oxidoreductase, EC 1.2.1.3
   2 H(+) + NADH(2-) + 4-acetamidobutanoate ⇌ 4-acetamidobutanal + H2O + NAD(+)  (intracellular)
   Genes: ALDH2 or ALDH7A1 or ALDH1B1 or ALDH9A1 or ALDH3A2
   KEGG R05050

53. R00135, EC 3.4.11.5
   H2O + a peptide ⇌ L-proline + a peptide  (intracellular)
   Genes: LAP3
   KEGG R00135

54. L-proline:(acceptor) oxidoreductase, EC 1.5.99.8
   H(+) + AH2 + (S)-1-pyrroline-5-carboxylate ⇌ L-proline + an oxidized electron acceptor  (intracellular)
   Genes: PYCR1 or PYCR2 or PYCR3
   KEGG R01253

55. ATP:creatine N-phosphotransferase, EC 2.7.3.2
   H(+) + ADP + N-phosphocreatinate(2-) ⇌ ATP + creatine zwitterion  (intracellular)
   Genes: CKMT2 or CKMT1A or CKB
   KEGG R01881

56. S-Adenosyl-L-methionine:guanidinoacetate N-methyltransferase, EC 2.1.1.2
   H(+) + S-adenosyl-L-homocysteine + creatine zwitterion ⇌ S-adenosyl-L-methionine + guanidinoacetic acid zwitterion  (intracellular)
   Genes: GAMT
   KEGG R01883

Genes: ASS1, ASL, GLUD1, GLUL, GLS2, GLS, CPS1, ALDH4A1, GAMT, GATM, SRM, 100934879, AMD1, SMS, OTC, ARG2, ARG1, NAGS, ACY1, OAT, PYCR1, PYCR2, PYCR3, LAP3, P4HA1, P4HA3, P4HA2, DAO, GOT2, GOT1, NOS3, NOS1, NOS2, CKMT2, CKMT1A, CKB, AGMAT, LOC100923431, LOC100927112, ALDH18A1, AOC1, ALDH2, ALDH7A1, ALDH1B1, ALDH9A1, ALDH3A2, SAT2, SAT1, LOC100919856, MAOA, CARNS1, CNDP2, CNDP1

Subsystem: Arginine and proline metabolism